Butanoate metabolism in an organism or community that the file does not name
Subsystem of P3_G12 (Mvgnu/glyclact), a genome-scale metabolic model of an organism or community that the file does not name. It holds 13 reactions and 14 genes.
The model file names no subsystems; reactions are grouped by the subsystem or pathway that their identifiers have in BiGG, VMH, KEGG or MetaCyc, so a group may be only a fragment of its pathway.

1. 3-HYDROXYBUTYRATE-DEHYDROGENASE-RXN (BDH), EC 1.1.1.30
   (R)-3-Hydroxybutanoate + NAD+ <=> Acetoacetate + H+ + NADH  (cytosol)
   Genes: LHLLFIHP_00043

2. R R  butanediol dehydrogenase (BTDD_RR), EC 1.1.1.4
   R R 2 3 Butanediol + NAD+ <=> R Acetoin + H+ + NADH  (cytosol)
   Genes: LHLLFIHP_02470

3. Acetoin dehydrogenase (ACTD), EC 1.1.1.303
   R Acetoin + NAD+ => Diacetyl + H+ + NADH  (cytosol)
   Genes: LHLLFIHP_00205 or LHLLFIHP_03627

4. ACTD_1
   Diacetyl + NADH + H+ => R Acetoin + NAD+  (cytosol)
   Genes: LHLLFIHP_01791

5. Acetoin dehydrogenase (ACTDa)
   R Acetoin + NADP+ => Diacetyl + H+ + NADPH  (cytosol)
   Genes: LHLLFIHP_00205 or LHLLFIHP_03627

6. SAOR
   Diacetyl + NADH + H+ => S-acetoin + NAD+  (cytosol)
   Genes: LHLLFIHP_01791

7. ARSR
   R Acetoin <=> S-acetoin  (cytosol)

8. Butanol synthase (BTS), EC 1.1.1.-
   Butanal + H+ + NADH <=> 1-Butanol + NAD+  (cytosol)
   Genes: LHLLFIHP_00802 or LHLLFIHP_02448 or LHLLFIHP_02458 or LHLLFIHP_02847

9. Butanol synthase (NADPH) (BTS_nadph), EC 1.1.1.-, 1.1.1.1, 1.1.1.188, 1.1.1.2, 1.1.1.21
   Butanal + H+ + NADPH => 1-Butanol + NADP+  (cytosol)
   Genes: LHLLFIHP_02458

10. HCO3 equilibration reaction (HCO3E), EC 4.2.1.1
   CO2 + H2O <=> H+ + Bicarbonate  (cytosol)
   Genes: LHLLFIHP_02637 (can also be spontaneous)

11. HMGL_2
   Hydroxymethylglutaryl CoA => Acetoacetate + Acetyl-CoA  (cytosol)
   Genes: LHLLFIHP_00111 or LHLLFIHP_00121

12. T2ECR
   Crotonoyl-CoA + H+ + NADPH => Butanoyl-CoA + NADP+  (cytosol)
   Genes: LHLLFIHP_03188 or LHLLFIHP_03189

13. VACOAI_2
   4 H+ + Vinylacetyl-CoA <=> Crotonyl-CoA  (cytosol)